One subsystem of PlantCoreMetabolism v2.0.0 (cropsinsilico/tissue-specific-FBA-models), a genome-scale metabolic model of an organism or community that the file does not name: 5 reactions.

- L-Tyrosine + 2-KETOGLUTARATE ⇌ 0.47 P-HYDROXY-PHENYLPYRUVATE + 0.53 H+ + L-Glutamate + 0.53 P-HYDROXY-PHENYLPYRUVATE in the cytoplasm. TYROSINE-AMINOTRANSFERASE-RXN:Tyrosine aminotransferase (EC 2.6.1.5), no gene assigned.
- 0.47 P-HYDROXY-PHENYLPYRUVATE + OXYGEN-MOLECULE + 0.53 P-HYDROXY-PHENYLPYRUVATE → 0.08 HOMOGENTISATE + 0.39 H+ + 0.92 Homogentisate + CARBON-DIOXIDE in the cytoplasm. 4-HYDROXYPHENYLPYRUVATE-DIOXYGENASE-RXN:NIL (EC 1.13.11.27), no gene assigned.
- 0.08 HOMOGENTISATE + OXYGEN-MOLECULE + 0.92 Homogentisate → 0.08 H+ + 4-MALEYL-ACETOACETATE in the cytoplasm. HOMOGENTISATE-12-DIOXYGENASE-RXN:Homogentisate 1,2-dioxygenase (EC 1.13.11.5), no gene assigned.
- 4-MALEYL-ACETOACETATE → 4-FUMARYL-ACETOACETATE in the cytoplasm. MALEYLACETOACETATE-ISOMERASE-RXN:Maleylacetoacetate isomerase (EC 5.2.1.2), no gene assigned.
- H2O + 4-FUMARYL-ACETOACETATE → H+ + ACETOACETATE + Fumarate in the cytoplasm. FUMARYLACETOACETASE-RXN:Fumarylacetoacetase (EC 3.7.1.2), no gene assigned.

Subsystem: tyrosinedegradationI